One subsystem of AGORA2 Prevotella denticola F0289, a genome-scale metabolic model of Prevotella denticola F0289, version 2.01: 6 reactions and 5 genes.
Reactions are grouped by the subsystem they have in other AGORA2 strains.

1. Histidase, EC 4.3.1.3
   L-histidine => Ammonium + Urocanate  (cytoplasm)
   Genes: g.3366.peg.679

2. Urocanase, EC 4.2.1.49
   Water + Urocanate => 4-Imidazolone-5-propanoate  (cytoplasm)
   Genes: g.3366.peg.316

3. Imidazolonepropionase, EC 3.5.2.7
   4-Imidazolone-5-propanoate + Water => N-Formimidoyl-L-glutamate + proton  (cytoplasm)
   Genes: g.3366.peg.610

4. formimidoylglutamase, EC 3.5.3.8
   N-Formimidoyl-L-glutamate + Water + proton => Formamide + L-glutamate  (cytoplasm)
   Genes: g.3366.peg.1389

5. Histidinol-phosphate aminotransferase (EC 2.6.1.9)
   2-Oxoglutarate + L-Histidinol phosphate <=> L-glutamate + 3-(Imidazol-4-yl)-2-oxopropyl phosphate  (cytoplasm)
   Genes: 767031.3.2340_9.peg

6. Glutamate Formimidoyltransferase, EC 2.1.2.5, 4.3.1.4
   N-Formimidoyl-L-glutamate + proton + 5,6,7,8-Tetrahydrofolate => 5-Formiminotetrahydrofolate + L-glutamate  (cytoplasm)

Subsystem: Histidine metabolism